MegaModel for ASV00120;seqs=250666;samples=667 from 4 members (ModelSEED/MicrobiomeNotebooks): Pyrimidine catabolism
Organism: an organism or community that the file does not name
5 reactions and 5 genes.
The model file names no subsystems; reactions are grouped by the subsystem or pathway that their identifiers have in BiGG, VMH, KEGG or MetaCyc, so a group may be only a fragment of its pathway.

1. Dihydropyrimidinase (5, 6-Dihydrouracil) (DHPM1), EC 3.5.2.2
   5,6-dihydrouracil + H2O => N-carbamoyl-beta-alaninate + H+  (cytosol)
   Genes: HMPREF0990_RS02060

2. Dihydropyrimidinase (Dihydrothymine) (DHPM2), EC 3.5.2.2
   5,6-dihydrothymine + H2O => 3-Ureidoisobutyrate + H+  (cytosol)
   Genes: HMPREF0990_RS02060

3. P1,P4-Bis(5-nucleosyl)-tetraphosphate nucleotidohydrolase (UP4GH), EC 3.6.1.17
   P1,P4-Bis(5-uridyl) tetraphosphate; UppppU + H2O <=> 2 H+ + UMP + UTP  (cytosol)
   Genes: HMPREF0990_RS06565

4. dCMP deaminase irreversible (DCMPDAi)
   dCMP + H2O + H+ => dUMP + Ammonium  (cytosol)
   Genes: 411460.6.peg.1805

5. NAD dependent dihydoorotic acid dehydrogenase (DHORDnad)
   (S)-dihydroorotate + NAD+ => H+ + NADH + Orotate  (cytosol)
   Genes: 411460.6.264_10.peg or 411460.6.265_11.peg